De Novo Triacylglycerol Biosynthesis TG(22:2(13Z,16Z)/22:4(7Z,10Z,13Z,16Z)/18:4(6Z,9Z,12Z,15Z)) (SMP0157398)

Organism: Bos taurus
Category: Metabolite Pathway / Metabolic
Propagated by homology from SMP0025151

Description:
A triglyceride (TG, triacylglycerol, TAG, or triacylglyceride) is an ester derived from glycerol and three fatty acids. Triglycerides are the main constituents of body fat in humans and other animals, as well as vegetable fat. They are also present in the blood to enable the bidirectional transference of adipose fat and blood glucose from the liver, and are a major component of human skin oils. (Wikipedia) De novo biosynthesis of triglycerides is also known as the phosphatidic acid pathway, and it is mainly associated with the liver and adipose tissue. All membrane-localized enzymes are coloured dark green in the image. First, dihydroxyacetone phosphate (or glycerone phosphate) from glycolysis is used by the cytosolic enzyme glycerol-3-phosphate dehydrogenase [NAD(+)] to synthesize sn-glycerol 3-phosphate. Second, the mitochondrial outer membrane enzyme glycerol-3-phosphate acyltransferase esterifies an acyl-group to the sn-1 position of sn-glycerol 3-phosphate to form 1-acyl-sn-glycerol 3-phosphate (lysophosphatidic acid or LPA). The next three steps are localized to the endoplasmic reticulum membrane. The enzyme 1-acyl-sn-glycerol-3-phosphate acyltransferase converts LPA into phosphatidic acid (1,2-diacyl-sn-glycerol 3-phosphate) by esterifying an acyl-group to the sn-2 position of the glycerol backbone. Next, magnesium-dependent phosphatidate phosphatase catalyzes the conversion of phosphatidic acid into diacylglycerol. Last, the enzyme diacylglycerol O-acyltransferase synthesizes triacylglycerol from diacylglycerol and a fatty acyl-CoA.

Reactions among these elements:
1. Dihydroxyacetone phosphate + NADH => Glycerol 3-phosphate + NAD; catalysed by Glycerol-3-phosphate dehydrogenase [NAD(+)], cytoplasmic (GPD1)
2. Docosadienoyl-CoA + Glycerol 3-phosphate => Coenzyme A + LysoPA(22:2(13Z,16Z)/0:0); catalysed by Glycerol-3-phosphate acyltransferase (GNPAT)
3. LysoPA(22:2(13Z,16Z)/0:0) + Adrenoyl-CoA => Coenzyme A + PA(22:2(13Z,16Z)/22:4(7Z,10Z,13Z,16Z)); catalysed by 1-Acyl-sn-glycerol-3-phosphate acyltransferase (AGPAT1)
4. PA(22:2(13Z,16Z)/22:4(7Z,10Z,13Z,16Z)) + Water => DG(22:2(13Z,16Z)/22:4(7Z,10Z,13Z,16Z)/0:0) + Phosphate; catalysed by Phosphatidate phosphatase
5. DG(22:2(13Z,16Z)/22:4(7Z,10Z,13Z,16Z)/0:0) + Stearidonoyl-CoA => TG(22:2(13Z,16Z)/22:4(7Z,10Z,13Z,16Z)/18:4(6Z,9Z,12Z,15Z)) + Coenzyme A; catalysed by Diacylglycerol O-acyltransferase

Proteins:
Glycerol-3-phosphate dehydrogenase [NAD(+)], cytoplasmic (GPD1, Q5EA88)

Metabolites:
Adrenoyl-CoA; Coenzyme A; DG(22:2(13Z,16Z)/22:4(7Z,10Z,13Z,16Z)/0:0); Dihydroxyacetone phosphate; Docosadienoyl-CoA; Glycerol 3-phosphate; Hydrogen Ion; LysoPA(22:2(13Z,16Z)/0:0); NAD; NADH; PA(22:2(13Z,16Z)/22:4(7Z,10Z,13Z,16Z)); Phosphate; Stearidonoyl-CoA; TG(22:2(13Z,16Z)/22:4(7Z,10Z,13Z,16Z)/18:4(6Z,9Z,12Z,15Z)); Water

References:
PMID 16305752, PMID 16276094, PMID 11860120, PMID 19393038, PMID 11827942, PMID 12077321